# Metabolic pathways - Chroicocephalus ridibundus (black-headed gull) (part 12 of 12)
KEGG pathway crid01100
Organism: Chroicocephalus ridibundus (black-headed gull) (Eukaryotes > Animals > Birds > other Neoaves)
Derived from the reference map by orthology, which does not show that the pathway is active here.
Only part of this genome's gene assignments is listed here.

Further reactions
- cis-3-Chloroallyl aldehyde <=> cis-3-Chloro-2-propene-1-ol. cis-3-Chloro-2-propene-1-ol + NAD+ <=> cis-3-Chloroallyl aldehyde + NADH + H+ (R05234, EC 1.1.1.1). Catalysed by S-(hydroxymethyl)glutathione dehydrogenase / alcohol dehydrogenase: 134515878.
- Chloroacetic acid <=> Chloroacetaldehyde. Chloroacetaldehyde + NAD+ + H2O <=> Chloroacetic acid + NADH + H+ (R05286, EC 1.2.1.3). Catalysed by aldehyde dehydrogenase (NAD+): 134518438, ALDH2.
- Reduced riboflavin <=> Riboflavin. Reduced riboflavin + NADP+ <=> Riboflavin + NADPH + H+ (R05707, EC 1.5.1.30). Catalysed by biliverdin reductase / flavin reductase: BLVRB.
- 1-Phosphatidyl-1D-myo-inositol 3,5-bisphosphate <=> 1-Phosphatidyl-1D-myo-inositol 3-phosphate. ATP + 1-Phosphatidyl-1D-myo-inositol 3-phosphate <=> ADP + 1-Phosphatidyl-1D-myo-inositol 3,5-bisphosphate (R05802, EC 2.7.1.150). Catalysed by 1-phosphatidylinositol-3-phosphate 5-kinase: PIKFYVE (134518608).
- Sialyl-Tn antigen <=> Tn antigen. CMP-N-acetylneuraminate + Tn antigen <=> CMP + Sialyl-Tn antigen (R05911, EC 2.4.3.3). Catalysed by alpha-N-acetylgalactosaminide alpha-2,6-sialyltransferase (sialyltransferase 7A): ST6GALNAC1.
- GT1aalpha <=> GD1a. CMP-N-acetylneuraminate + GD1a <=> CMP + GT1aalpha (R05945). Catalysed by N-acetylgalactosaminide alpha-2,6-sialyltransferase (sialyltransferase 7F): ST6GALNAC6 (134523859).
- GQ1balpha <=> GT1b. CMP-N-acetylneuraminate + GT1b <=> CMP + GQ1balpha (R05951). Catalysed by N-acetylgalactosaminide alpha-2,6-sialyltransferase (sialyltransferase 7F): ST6GALNAC6.
- GD1a <=> GM1b. CMP-N-acetylneuraminate + GM1b <=> CMP + GD1a (R05959, EC 2.4.3.7). Catalysed by N-acetylgalactosaminide alpha-2,6-sialyltransferase (sialyltransferase 7C): ST6GALNAC3; N-acetylgalactosaminide alpha-2,6-sialyltransferase (sialyltransferase 7D): ST6GALNAC4; N-acetylgalactosaminide alpha-2,6-sialyltransferase (sialyltransferase 7E): ST6GALNAC5 (134519696); N-acetylgalactosaminide alpha-2,6-sialyltransferase (sialyltransferase 7F): ST6GALNAC6.
- Forssman antigen <=> Globoside. UDP-N-acetyl-D-galactosamine + Globoside <=> UDP + Forssman antigen (R05965, EC 2.4.1.88). Catalysed by globoside alpha-N-acetylgalactosaminyltransferase: GBGT1.
- Forssman antigen <=> Globoside. H2O + Forssman antigen <=> N-Acetyl-D-galactosamine + Globoside (R05966, EC 3.2.1.49). Catalysed by alpha-N-acetylgalactosaminidase: NAGA (134509897).
- Sialyl-3-paragloboside <=> IV3NeuAc,III3Fuc-nLc4Cer. GDP-L-fucose + Sialyl-3-paragloboside <=> GDP + IV3NeuAc,III3Fuc-nLc4Cer (R06075, EC 2.4.1.65, 2.4.1.-). Catalysed by galactoside 3(4)-fucosyltransferase 3: 134526331; galactoside alpha-1,3-fucosyltransferase 7: FUT7 (134523828).
- Fuc-Lc4Cer <=> Lc4Cer. GDP-L-fucose + Lc4Cer <=> GDP + Fuc-Lc4Cer (R06155, EC 2.4.1.65). Catalysed by galactoside 3(4)-fucosyltransferase 3: 134526331.
- Type IA glycolipid <=> ALeb glycolipid. GDP-L-fucose + Type IA glycolipid <=> GDP + ALeb glycolipid (R06162, EC 2.4.1.65). Catalysed by galactoside 3(4)-fucosyltransferase 3: 134526331.
- Type IA glycolipid <=> IV2Fuc-Lc4Cer. UDP-N-acetyl-D-galactosamine + IV2Fuc-Lc4Cer <=> UDP + Type IA glycolipid (R06167, EC 2.4.1.40). Catalysed by histo-blood group ABO system transferase: 134524776.
- L-Allothreonine <=> Glycine. L-Allothreonine <=> Glycine + Acetaldehyde (R06171, EC 4.1.2.48). Catalysed by threonine aldolase: 134523183.
- Type II A antigen <=> IV2Fuc-nLc4Cer. UDP-N-acetyl-D-galactosamine + IV2Fuc-nLc4Cer <=> UDP + Type II A antigen (R06187, EC 2.4.1.40). Catalysed by histo-blood group ABO system transferase: 134524776.
- Type IIIH glycolipid <=> Type IIIA glycolipid. UDP-N-acetyl-D-galactosamine + Type IIIH glycolipid <=> UDP + Type IIIA glycolipid (R06197, EC 2.4.1.40). Catalysed by histo-blood group ABO system transferase: 134524776.
- 20-HETE <=> Arachidonate. Arachidonate + [Reduced NADPH---hemoprotein reductase] + Oxygen <=> 20-HETE + [Oxidized NADPH---hemoprotein reductase] + H2O (R07041, EC 1.14.14.80). Catalysed by long-chain fatty acid omega-monooxygenase: 134516391.
- 15(S)-HPETE <=> (15S)-15-Hydroxy-5,8,11-cis-13-trans-eicosatetraenoate. 2 Glutathione + 15(S)-HPETE <=> Glutathione disulfide + (15S)-15-Hydroxy-5,8,11-cis-13-trans-eicosatetraenoate + H2O (R07035, EC 1.11.1.12). Catalysed by phospholipid-hydroperoxide glutathione peroxidase: GPX4.
- 19(S)-HETE <=> Arachidonate. Arachidonate + [Reduced NADPH---hemoprotein reductase] + Oxygen <=> 19(S)-HETE + [Oxidized NADPH---hemoprotein reductase] + H2O (R07046, EC 1.14.14.80). Catalysed by long-chain fatty acid omega-monooxygenase: 134516391.
- 1-(1-Alkenyl)-sn-glycero-3-phosphoethanolamine <=> O-1-Alk-1-enyl-2-acyl-sn-glycero-3-phosphoethanolamine. O-1-Alk-1-enyl-2-acyl-sn-glycero-3-phosphoethanolamine + H2O <=> 1-(1-Alkenyl)-sn-glycero-3-phosphoethanolamine + Carboxylate (R07379, EC 3.1.1.4). Catalysed by secretory phospholipase A2: 134520075, 134524265; phospholipase B1, membrane-associated: PLB1; cytosolic phospholipase A2: 134514209, 134514353, PLA2G4F; calcium-independent phospholipase A2: PLA2G6.
- 1-(1-Alkenyl)-sn-glycero-3-phosphoethanolamine <=> 1-(1-Alkenyl)-sn-glycerol. 1-(1-Alkenyl)-sn-glycero-3-phosphoethanolamine + H2O <=> 1-(1-Alkenyl)-sn-glycerol + Ethanolamine phosphate (R07380, EC 3.1.4.-). Catalysed by ectonucleotide pyrophosphatase/phosphodiesterase family member 6: ENPP6 (134516370).
- 1-(1-Alkenyl)-sn-glycero-3-phosphoethanolamine <=> 1-(1-Alkenyl)-sn-glycero-3-phosphate. 1-(1-Alkenyl)-sn-glycero-3-phosphoethanolamine + H2O <=> 1-(1-Alkenyl)-sn-glycero-3-phosphate + Ethanolamine (R07388, EC 3.1.4.39). Catalysed by ectonucleotide pyrophosphatase/phosphodiesterase family member 2: ENPP2 (134512222); lysophospholipase D: GDPD1 (134518652).
- 9-cis-Retinol <=> 9-cis-Retinal. 9-cis-Retinol + NAD+ <=> 9-cis-Retinal + NADH + H+ (R08382, EC 1.1.1.315). Catalysed by 11-cis-retinol dehydrogenase / 3alpha-hydroxysteroid dehydrogenase: RDH5.
- 9-cis-Retinal <=> 9-cis-Retinoic acid. 9-cis-Retinal + NAD+ + H2O <=> 9-cis-Retinoic acid + NADH + H+ (R08385, EC 1.2.1.36). Catalysed by retinal dehydrogenase: ALDH1A1, ALDH1A3, ALDH1A2.
- 9-cis-Retinol <=> 9-cis-Retinal. 9-cis-Retinol + NADP+ <=> 9-cis-Retinal + NADPH + H+ (R08383, EC 1.1.1.-). Catalysed by retinol dehydrogenase 12: 134515684.
- Allopregnanolone <=> 5alpha-Pregnane-3alpha,17alpha-diol-20-one. Allopregnanolone + [Reduced NADPH---hemoprotein reductase] + Oxygen <=> 5alpha-Pregnane-3alpha,17alpha-diol-20-one + [Oxidized NADPH---hemoprotein reductase] + H2O (R13213, EC 1.14.14.19). Catalysed by steroid 17alpha-monooxygenase / 17alpha-hydroxyprogesterone deacetylase: 134517161.
- N-Acetyl-D-galactosamine <=> N-Acetyl-alpha-D-galactosamine 1-phosphate. N-Acetyl-D-galactosamine + ATP <=> N-Acetyl-alpha-D-galactosamine 1-phosphate + ADP (R08967, EC 2.7.1.157). Catalysed by N-acetylgalactosamine kinase: GALK2 (134521018).
- Links Long-chain acyl-CoA and CoA. Long-chain acyl-CoA + H2O <=> Long-chain fatty acid + CoA (R09450, EC 3.1.2.2). Catalysed by acyl-coenzyme A thioesterase 1/2/4: 134515127; acyl-coenzyme A thioesterase THEM4: 134526080; acyl-coenzyme A thioesterase 7: ACOT7; acyl-coenzyme A thioesterase MBLAC2: MBLAC2 (134508846).
- FADH2 <=> FAD. FAD + NADPH + H+ <=> FADH2 + NADP+ (R09520, EC 1.5.1.30). Catalysed by biliverdin reductase / flavin reductase: BLVRB.
- Phosphatidylinositol-3,4,5-trisphosphate <=> 1-Phosphatidyl-1D-myo-inositol 3,4-bisphosphate. Phosphatidylinositol-3,4,5-trisphosphate + H2O <=> 1-Phosphatidyl-1D-myo-inositol 3,4-bisphosphate + Orthophosphate (R09827, EC 3.1.3.36, 3.1.3.86). Catalysed by inositol polyphosphate 5-phosphatase INPP5B/F: OCRL, INPP5B; phosphatidylinositol-3,4,5-trisphosphate 5-phosphatase 1: INPP5D (134517587); phosphatidylinositol-3,4,5-trisphosphate 5-phosphatase 2: INPPL1 (134512594), 134521056; inositol polyphosphate 5-phosphatase INPP5E: INPP5E; synaptojanin: SYNJ2, SYNJ1.
- Leukotriene C4 <=> Leukotriene D4. Leukotriene C4 + H2O <=> Leukotriene D4 + L-Glutamate (R09875, EC 3.4.19.14). Catalysed by gamma-glutamyltranspeptidase / glutathione hydrolase / leukotriene-C4 hydrolase: GGT5, GGT1.
- 2,3-Epoxymenaquinone <=> Menaquinol. 2,3-Epoxymenaquinone + Gla protein + H2O <=> Menaquinol + Gla protein precursor + CO2 + Oxygen (R09991, EC 4.1.1.90). Catalysed by vitamin K-dependent gamma-carboxylase: GGCX.
- 2,3-Epoxymenaquinone <=> Menaquinone. 2,3-Epoxymenaquinone + Dithiothreitol <=> Menaquinone + Oxidized dithiothreitol + H2O (R09992, EC 1.17.4.4). Catalysed by vitamin-K-epoxide reductase (warfarin-sensitive): VKORC1, VKORC1L1.
- Linamarin <=> Acetone cyanohydrin. Linamarin + H2O <=> Acetone cyanohydrin + beta-D-Glucose (R10040, EC 3.2.1.21). Catalysed by beta-glucosidase: 134525194.
- N-Acetylaspartylglutamylglutamate <=> N-Acetylaspartylglutamate. N-Acetylaspartylglutamylglutamate + H2O <=> N-Acetylaspartylglutamate + L-Glutamate (R10688, EC 3.4.17.21). Catalysed by glutamate carboxypeptidase II (folate hydrolase 1): 134511309.
- N-Acetylaspartylglutamate <=> N-Acetyl-L-aspartate. ATP + N-Acetyl-L-aspartate + L-Glutamate <=> ADP + Orthophosphate + N-Acetylaspartylglutamate (R10678, EC 6.3.2.41). Catalysed by beta-citrylglutamate/N-acetylaspartylglutamate synthase: RIMKLB.
- N-Acetylaspartylglutamate <=> N-Acetyl-L-aspartate. N-Acetylaspartylglutamate + H2O <=> N-Acetyl-L-aspartate + L-Glutamate (R10687, EC 3.4.17.21). Catalysed by glutamate carboxypeptidase II (folate hydrolase 1): 134511309.
- Very-long-chain (3R)-3-hydroxyacyl-CoA <=> Very-long-chain 3-oxoacyl-CoA. Very-long-chain (3R)-3-hydroxyacyl-CoA + NADP+ <=> Very-long-chain 3-oxoacyl-CoA + NADPH + H+ (R10826, EC 1.1.1.330). Catalysed by 17beta-estradiol 17-dehydrogenase / very-long-chain 3-oxoacyl-CoA reductase: HSD17B12.
- Very-long-chain (3R)-3-hydroxyacyl-CoA <=> Very-long-chain trans-2,3-dehydroacyl-CoA. Very-long-chain (3R)-3-hydroxyacyl-CoA <=> Very-long-chain trans-2,3-dehydroacyl-CoA + H2O (R10827, EC 4.2.1.134). Catalysed by very-long-chain (3R)-3-hydroxyacyl-CoA dehydratase: HACD4 (134508837), HACD1 (134511166), HACD2 (134518923), HACD3 (134521198).
- 1-Phosphatidyl-1D-myo-inositol 3,5-bisphosphate <=> 1-Phosphatidyl-1D-myo-inositol 5-phosphate. 1-Phosphatidyl-1D-myo-inositol 3,5-bisphosphate + H2O <=> 1-Phosphatidyl-1D-myo-inositol 5-phosphate + Orthophosphate (R10928, EC 3.1.3.95). Catalysed by myotubularin: MTM1; myotubularin-related protein 1/2: MTMR2 (134513252), MTMR1 (134520464); myotubularin-related protein 3/4: MTMR4 (134518229), MTMR3 (134522728); myotubularin-related protein 6/7/8: MTMR6 (134514107), MTMR7 (134516037), 134520692, 134520747; myotubularin-related protein 14: MTMR14 (134521365).
- 1-Phosphatidyl-1D-myo-inositol 5-phosphate <=> 1-Phosphatidyl-D-myo-inositol 4,5-bisphosphate. ATP + 1-Phosphatidyl-1D-myo-inositol 5-phosphate <=> ADP + 1-Phosphatidyl-D-myo-inositol 4,5-bisphosphate (R05803, EC 2.7.1.149). Catalysed by 1-phosphatidylinositol-5-phosphate 4-kinase: PIP4K2A (134511141), PIP4K2B (134524543), PIP4K2C (134526910).
- (S)-2-Aminobutanoate <=> 2-Oxobutanoate. (S)-2-Aminobutanoate + 2-Oxoglutarate <=> 2-Oxobutanoate + L-Glutamate (R10991, EC 2.6.1.42). Catalysed by branched-chain amino acid aminotransferase: BCAT1.
- (S)-2-Aminobutanoate <=> 2-Oxobutanoate. L-Alanine + 2-Oxobutanoate <=> Pyruvate + (S)-2-Aminobutanoate (R10992, EC 2.6.1.44). Catalysed by alanine-glyoxylate transaminase / (R)-3-amino-2-methylpropionate-pyruvate transaminase: AGXT2.
- (S)-2-Aminobutanoate <=> gamma-L-Glutamyl-L-2-aminobutyrate. ATP + L-Glutamate + (S)-2-Aminobutanoate <=> ADP + Orthophosphate + gamma-L-Glutamyl-L-2-aminobutyrate (R10993, EC 6.3.2.2). Catalysed by glutamate---cysteine ligase catalytic subunit: GCLC; glutamate---cysteine ligase regulatory subunit: GCLM.
- gamma-L-Glutamyl-L-2-aminobutyrate <=> Ophthalmate. ATP + gamma-L-Glutamyl-L-2-aminobutyrate + Glycine <=> ADP + Orthophosphate + Ophthalmate (R10994, EC 6.3.2.3). Catalysed by glutathione synthase: GSS.
- 1-Phosphatidyl-1D-myo-inositol 3,5-bisphosphate <=> 1-Phosphatidyl-1D-myo-inositol 3-phosphate. 1-Phosphatidyl-1D-myo-inositol 3,5-bisphosphate + H2O <=> 1-Phosphatidyl-1D-myo-inositol 3-phosphate + Orthophosphate (R12124, EC 3.1.3.-). Catalysed by phosphatidylinositol 3,5-bisphosphate 5-phosphatase: FIG4 (134513315).
- Polyprenol <=> Dolichol. Dolichol + NADP+ <=> Polyprenol + NADPH + H+ (R12299, EC 1.3.1.94). Catalysed by 3-oxo-5-alpha-steroid 4-dehydrogenase 3 / polyprenol reductase: SRD5A3.
- Dolichol <=> Dolichyl phosphate. CTP + Dolichol <=> CDP + Dolichyl phosphate (R01018, EC 2.7.1.108). Catalysed by dolichol kinase: DOLK (134523784).
- Dolichol <=> Dolichal. Dolichol + NADP+ <=> Dolichal + NADPH + H+ (R13403, EC 1.1.1.441). Catalysed by polyprenol dehydrogenase [NAD(P)H]: DHRSX (134518286).
- Dolichal <=> ditrans,polycis-Polyprenal. Dolichal + NADP+ <=> ditrans,polycis-Polyprenal + NADPH + H+ (R13444, EC 1.3.1.94). Catalysed by 3-oxo-5-alpha-steroid 4-dehydrogenase 3 / polyprenol reductase: SRD5A3.
- C22972 <=> C22966 + Hexadecanoic acid. C22972 + H2O <=> C22966 + Hexadecanoic acid (R12687, EC 3.-.-.-). Catalysed by GPI inositol-deacylase: PGAP1.
- C22966 <=> C22967. C22966 + H2O <=> C22967 + Unsaturated fatty acid (R13395, EC 3.1.1.-). Catalysed by post-GPI attachment to proteins factor 3: PGAP3.
- Daidzin <=> Daidzein. Daidzin + H2O <=> Daidzein + beta-D-Glucose (R13051, EC 3.2.1.21). Catalysed by beta-glucosidase: 134525194.
- Globo-H <=> Globo-A. Globo-H + UDP-N-acetyl-D-galactosamine <=> Globo-A + UDP (R13171, EC 2.4.1.40). Catalysed by histo-blood group ABO system transferase: 134524776.
- Globo-H <=> Globo-B. Globo-H + UDP-D-galactose <=> Globo-B + UDP (R13172, EC 2.4.1.37). Catalysed by histo-blood group ABO system transferase: 134524776.
- Type II A antigen <=> III3,IV2Fuca,IV3GalNAca-nLc4-Cer. Type II A antigen + GDP-L-fucose <=> III3,IV2Fuca,IV3GalNAca-nLc4-Cer + GDP (R13173, EC 2.4.1.65). Catalysed by galactoside 3(4)-fucosyltransferase 3: 134526331.
- 5alpha-Pregnane-3,20-dione <=> 5alpha-Pregnan-17alpha-ol-3,20-dione. 5alpha-Pregnane-3,20-dione + [Reduced NADPH---hemoprotein reductase] + Oxygen <=> 5alpha-Pregnan-17alpha-ol-3,20-dione + [Oxidized NADPH---hemoprotein reductase] + H2O (R13212, EC 1.14.14.19). Catalysed by steroid 17alpha-monooxygenase / 17alpha-hydroxyprogesterone deacetylase: 134517161.
- (GlcN)1 (Man)3 (EtN)2 (P)2 (protein)1 (Ino-P)1 <=> (GalNAc)1 (GlcN)1 (Man)3 (EtN)2 (P)2 (protein)1 (Ino-P)1. UDP-N-acetyl-D-galactosamine + G13046 <=> UDP + G13350 (R13390). Catalysed by post-GPI attachment to proteins factor 4: PGAP4 (134508715).
- Polyprenol <=> ditrans,polycis-Polyprenal. Polyprenol + NAD+ <=> ditrans,polycis-Polyprenal + NADH + H+ (R13402, EC 1.1.1.441). Catalysed by polyprenol dehydrogenase [NAD(P)H]: DHRSX.
- 21-Deoxycortisol <=> 11beta-Hydroxyandrost-4-ene-3,17-dione. 21-Deoxycortisol + [Reduced NADPH---hemoprotein reductase] + Oxygen <=> 11beta-Hydroxyandrost-4-ene-3,17-dione + Acetate + [Oxidized NADPH---hemoprotein reductase] + H2O (R13460, EC 1.14.14.32). Catalysed by steroid 17alpha-monooxygenase / 17alpha-hydroxyprogesterone deacetylase: 134517161.
- Acyl-[acyl-carrier protein] + Malonyl-[acyl-carrier protein] <=> 3-Oxoacyl-[acyl-carrier protein] + CO2 + Acyl-carrier protein (R02768, EC 2.3.1.179). Catalysed by 3-oxoacyl-[acyl-carrier-protein] synthase II: OXSM.

Other genes on the map
- 134515459: ubiquinol-cytochrome c reductase iron-sulfur subunit [K00411; EC 7.1.1.8]
- 134512330: ubiquinol-cytochrome c reductase cytochrome c1 subunit [K00413]
- 134521607: ubiquinol-cytochrome c reductase core subunit 1 [K00414]
- 134520207: ubiquinol-cytochrome c reductase core subunit 2 [K00415]
- 134519343: ubiquinol-cytochrome c reductase subunit 6 [K00416]
- 134522182: ubiquinol-cytochrome c reductase subunit 8 [K00418]
- 134522817: ubiquinol-cytochrome c reductase subunit 9 [K00419]
- 134526186: ubiquinol-cytochrome c reductase subunit 10 [K00420]
- SCD5 (134516097): stearoyl-CoA desaturase (Delta-9 desaturase) [K00507; EC 1.14.19.1]
- SCD (134517347): stearoyl-CoA desaturase (Delta-9 desaturase) [K00507; EC 1.14.19.1]
- 134523069: galactosylgalactosylxylosylprotein 3-beta-glucuronosyltransferase 1 [K00735; EC 2.4.1.135]
- B3GAT1 (134524833): galactosylgalactosylxylosylprotein 3-beta-glucuronosyltransferase 1 [K00735; EC 2.4.1.135]
- ST6GAL2 (134517328): beta-galactoside alpha-2,6-sialyltransferase (sialyltransferase 2) [K00779; EC 2.4.3.1]
- ATP4A (134509802): H+/K+-exchanging ATPase subunit alpha [K01542; EC 7.2.2.19]
- ATP4B (134521076): H+/K+-exchanging ATPase subunit beta [K01543; EC 7.2.2.19]
- ATP12A (134524958): non-gastric H+/K+-exchanging ATPase [K01544; EC 7.2.2.19]
- GLCE (134520587): heparosan-N-sulfate-glucuronate 5-epimerase [K01793; EC 5.1.3.17]
- ATP5MC3 (134518844): F-type H+-transporting ATPase subunit c [K02128]
- ATP5MC1 (134524576): F-type H+-transporting ATPase subunit c [K02128]
- ATP5MC2 (134526778): F-type H+-transporting ATPase subunit c [K02128]
- ATP5ME (134508169): F-type H+-transporting ATPase subunit e [K02129]
- ATP5MF (134520112): F-type H+-transporting ATPase subunit f [K02130]
- ATP5PF (134521138): F-type H+-transporting ATPase subunit 6 [K02131]
- ATP5F1A (134508186): F-type H+-transporting ATPase subunit alpha [K02132]
- ATP5F1B (134526899): F-type H+-transporting ATPase subunit beta [K02133; EC 7.1.2.2]
- ATP5F1D (134526209): F-type H+-transporting ATPase subunit delta [K02134]
- ATP5F1E (134522235): F-type H+-transporting ATPase subunit epsilon [K02135]
- ATP5F1C (134510401): F-type H+-transporting ATPase subunit gamma [K02136]
- ATP5PO (134520541): F-type H+-transporting ATPase subunit O [K02137]
- ATP5PD (134523285): F-type H+-transporting ATPase subunit d [K02138]
- ATP5MG (134524937): F-type H+-transporting ATPase subunit g [K02140]
- ATP6V1H (134511978): V-type H+-transporting ATPase subunit H [K02144]
- ATP6V1A (134523616): V-type H+-transporting ATPase subunit A [K02145; EC 7.1.2.2]
- 134526060: V-type H+-transporting ATPase subunit A [K02145; EC 7.1.2.2]
- ATP6V0D2 (134512094): V-type H+-transporting ATPase subunit d [K02146]
- ATP6V0D1 (134515294): V-type H+-transporting ATPase subunit d [K02146]
- ATP6V1B1 (134516408): V-type H+-transporting ATPase subunit B [K02147]
- ATP6V1B2 (134526543): V-type H+-transporting ATPase subunit B [K02147]
- ATP6V1C1 (134512181): V-type H+-transporting ATPase subunit C [K02148]
- ATP6V1C2 (134513559): V-type H+-transporting ATPase subunit C [K02148]
- ATP6V1D (134514273): V-type H+-transporting ATPase subunit D [K02149]
- ATP6V1E1 (134526955): V-type H+-transporting ATPase subunit E [K02150]
- ATP6V1F (134509434): V-type H+-transporting ATPase subunit F [K02151]
- ATP6V1G3 (134519896): V-type H+-transporting ATPase subunit G [K02152]
- ATP6V1G1 (134523678): V-type H+-transporting ATPase subunit G [K02152]
- ATP6V0E2 (134517995): V-type H+-transporting ATPase subunit e [K02153]
- ATP6V0E1 (134521950): V-type H+-transporting ATPase subunit e [K02153]
- ATP6V0A4 (134508541): V-type H+-transporting ATPase subunit a [K02154]
- TCIRG1 (134514949): V-type H+-transporting ATPase subunit a [K02154]
- ATP6V0A2 (134522748): V-type H+-transporting ATPase subunit a [K02154]
- ATP6V0A1 (134524504): V-type H+-transporting ATPase subunit a [K02154]
- ATP6V0C (134519462): V-type H+-transporting ATPase 16kDa proteolipid subunit [K02155]
- 134523146: cytochrome c oxidase assembly protein subunit 11 [K02258]
- 134523233: cytochrome c oxidase assembly protein subunit 17 [K02260]
- 134515617: cytochrome c oxidase subunit 4 [K02263]
- 134521179: cytochrome c oxidase subunit 5a [K02264]
- 134526592: cytochrome c oxidase subunit 5b [K02265]
- 134522682: cytochrome c oxidase subunit 6a [K02266]
- 134508061: cytochrome c oxidase subunit 6b [K02267]
- 134512157: cytochrome c oxidase subunit 6c [K02268]
- 134521121: cytochrome c oxidase subunit 7b [K02271]
- 134508968: cytochrome c oxidase subunit 7c [K02272]
- NDST1 (134522026): heparan sulfate N-deacetylase/N-sulfotransferase NDST1 [K02576; EC 3.5.1.-, 2.8.2.8]
- NDST2 (134516960): heparan sulfate N-deacetylase/N-sulfotransferase NDST2 [K02577; EC 3.5.1.-, 2.8.2.8]
- 134516347: heparan sulfate N-deacetylase/N-sulfotransferase NDST3 [K02578; EC 3.5.1.-, 2.8.2.8]
- NDST4 (134516455): heparan sulfate N-deacetylase/N-sulfotransferase NDST4 [K02579; EC 3.5.1.-, 2.8.2.8]
- SLC33A1 (134517299): MFS transporter, PAT family, solute carrier family 33 (acetyl-CoA transportor), member 1 [K03372; EC 2.3.1.-]
- ATP6AP1 (134510238): V-type H+-transporting ATPase S1 subunit [K03662]
- ST3GAL6 (134522618): N-acetyllactosaminide alpha-2,3-sialyltransferase (sialyltransferase 10) [K03792; EC 2.4.3.6]
- NDUFS4 (134508552): NADH dehydrogenase (ubiquinone) Fe-S protein 4 [K03937]
- NDUFS5 (134525345): NADH dehydrogenase (ubiquinone) Fe-S protein 5 [K03938]
- NDUFS6 (134511791): NADH dehydrogenase (ubiquinone) Fe-S protein 6 [K03939]
- NDUFV3 (134520058): NADH dehydrogenase (ubiquinone) flavoprotein 3 [K03944]
- NDUFA1 (134520719): NADH dehydrogenase (ubiquinone) 1 alpha subcomplex subunit 1 [K03945]
- NDUFA2 (134521839): NADH dehydrogenase (ubiquinone) 1 alpha subcomplex subunit 2 [K03946]
- COXFA4 (134511254): NADH dehydrogenase (ubiquinone) 1 alpha subcomplex subunit 4 [K03948]
- COXFA4L2 (134526845): NADH dehydrogenase (ubiquinone) 1 alpha subcomplex subunit 4 [K03948]
- NDUFA5 (134510240): NADH dehydrogenase (ubiquinone) 1 alpha subcomplex subunit 5 [K03949]
- NDUFA6 (134509902): NADH dehydrogenase (ubiquinone) 1 alpha subcomplex subunit 6 [K03950]
- NDUFA7 (134526440): NADH dehydrogenase (ubiquinone) 1 alpha subcomplex subunit 7 [K03951]
- NDUFA8 (134523895): NADH dehydrogenase (ubiquinone) 1 alpha subcomplex subunit 8 [K03952]
- NDUFA9 (134525246): NADH dehydrogenase (ubiquinone) 1 alpha subcomplex subunit 9 [K03953]
- NDUFA10 (134518735): NADH dehydrogenase (ubiquinone) 1 alpha subcomplex subunit 10 [K03954]
- NDUFAB1 (134520070): NADH dehydrogenase (ubiquinone) 1 alpha/beta subcomplex 1, acyl-carrier protein [K03955]
- NDUFA11 (134526272): NADH dehydrogenase (ubiquinone) 1 alpha subcomplex subunit 11 [K03956]
- NDUFB1 (134514580): NADH dehydrogenase (ubiquinone) 1 beta subcomplex subunit 1 [K03957]
- NDUFB2 (134508395): NADH dehydrogenase (ubiquinone) 1 beta subcomplex subunit 2 [K03958]
- NDUFB3 (134518955): NADH dehydrogenase (ubiquinone) 1 beta subcomplex subunit 3 [K03959]
- NDUFB4 (134523318): NADH dehydrogenase (ubiquinone) 1 beta subcomplex subunit 4 [K03960]
- NDUFB5 (134516904): NADH dehydrogenase (ubiquinone) 1 beta subcomplex subunit 5 [K03961]
- NDUFB6 (134519339): NADH dehydrogenase (ubiquinone) 1 beta subcomplex subunit 6 [K03962]
- NDUFB7 (134508014): NADH dehydrogenase (ubiquinone) 1 beta subcomplex subunit 7 [K03963]
- NDUFB8 (134517821): NADH dehydrogenase (ubiquinone) 1 beta subcomplex subunit 8 [K03964]
- NDUFB9 (134512246): NADH dehydrogenase (ubiquinone) 1 beta subcomplex subunit 9 [K03965]
- NDUFB10 (134519245): NADH dehydrogenase (ubiquinone) 1 beta subcomplex subunit 10 [K03966]
- NDUFC1 (134516610): NADH dehydrogenase (ubiquinone) 1 subunit C1 [K03967]
- NDUFC2 (134512861): NADH dehydrogenase (ubiquinone) 1 subunit C2 [K03968]
- GPAA1 (134512324): GPI-anchor transamidase subunit GAA1 [K05289]
- PIGK (134519949): GPI-anchor transamidase subunit K [K05290]
- PIGS (134518641): GPI-anchor transamidase subunit S [K05291]
- PIGT (134522301): GPI-anchor transamidase subunit T [K05292]
- PIGU (134522310): GPI-anchor transamidase subunit U [K05293]
- B4GALNT3 (134507846): beta-1,4-N-acetylgalactosaminyltransferase 3 [K09656; EC 2.4.1.244]
- B4GALNT4 (134514601): beta-1,4-N-acetylgalactosaminyltransferase 4 [K09657; EC 2.4.1.244]
- CHST8 (134515517): carbohydrate 4-sulfotransferase 8 [K09672; EC 2.8.2.-]
- CHST9 (134511944): carbohydrate 4-sulfotransferase 9 [K09673; EC 2.8.2.-]
- CHST10 (134517710): carbohydrate 3-sulfotransferase 10 [K09674; EC 2.8.2.-]
- B3GAT2 (134513464): galactosylgalactosylxylosylprotein 3-beta-glucuronosyltransferase 2 [K10157; EC 2.4.1.135]
- NDUFB11 (134508044): NADH dehydrogenase (ubiquinone) 1 beta subcomplex subunit 11 [K11351]
- NDUFA12 (134510022): NADH dehydrogenase (ubiquinone) 1 alpha subcomplex subunit 12 [K11352]
- NDUFA13 (134526309): NADH dehydrogenase (ubiquinone) 1 alpha subcomplex subunit 13 [K11353]
- PDHX (134514469): dihydrolipoamide dehydrogenase-binding protein of pyruvate dehydrogenase complex [K13997]
- 134509788: 6-phosphofructo-2-kinase / fructose-2,6-biphosphatase 1 [K19028; EC 2.7.1.105, 3.1.3.46]
- PFKFB2 (134525751): 6-phosphofructo-2-kinase / fructose-2,6-biphosphatase 2 [K19029; EC 2.7.1.105, 3.1.3.46]
- 134521405: 6-phosphofructo-2-kinase / fructose-2,6-biphosphatase 4 [K19030; EC 2.7.1.105, 3.1.3.46]

Modules complete in this genome
- Steroid hormone biosynthesis, cholesterol => pregnenolone => progesterone (M00107)
- C19/C18-Steroid hormone biosynthesis, pregnenolone => androstenedione => estrone (M00110)
- Serine biosynthesis, glycerate-3P => serine (M00020)
- GABA (gamma-Aminobutyrate) shunt (M00027)
- Thyroid hormone biosynthesis, tyrosine => triiodothyronine/thyroxine (M00043)
- C10-C20 isoprenoid biosynthesis, non-plant eukaryotes (M00367)
- Ubiquinone biosynthesis, eukaryotes, 4-hydroxybenzoate + polyprenyl-PP => ubiquinone (M00128)
- Ascorbate biosynthesis, animals, glucose-1P => ascorbate (M00129)
- Pyrimidine degradation, uracil => beta-alanine, thymine => 3-aminoisobutanoate (M00046)
- Adenine ribonucleotide biosynthesis, IMP => ADP,ATP (M00049)
- Guanine ribonucleotide biosynthesis, IMP => GDP,GTP (M00050)
- Pyrimidine ribonucleotide biosynthesis, UMP => UDP/UTP,CDP/CTP (M00052)
- Inositol phosphate metabolism, PI=> PIP2 => Ins(1,4,5)P3 => Ins(1,3,4,5)P4 (M00130)
- Inositol phosphate metabolism, Ins(1,3,4,5)P4 => Ins(1,3,4)P3 => myo-inositol (M00131)
- Inositol phosphate metabolism, Ins(1,3,4)P3 => phytate (M00132)
- Polyamine biosynthesis, arginine => ornithine => putrescine (M00134)
- Lysine degradation, lysine => saccharopine => acetoacetyl-CoA (M00032)
- Deoxyribonucleotide biosynthesis, ADP/GDP/CDP/UDP => dATP/dGTP/dCTP/dUTP (M00053)
- Methionine salvage pathway (M00034)
- beta-Oxidation, acyl-CoA synthesis (M00086)
- GABA biosynthesis, eukaryotes, putrescine => GABA (M00135)
- Lactosylceramide biosynthesis (M00066)
- C1-unit interconversion, eukaryotes (M00141)
- N-glycan precursor biosynthesis (M00055)
- Glycosaminoglycan biosynthesis, linkage tetrasaccharide (M00057)
- Glycosaminoglycan biosynthesis, chondroitin sulfate backbone (M00058)
- Glycosaminoglycan biosynthesis, heparan sulfate backbone (M00059)
- Melatonin biosynthesis, animals, tryptophan => serotonin => melatonin (M00037)
- Tryptophan metabolism, tryptophan => kynurenine => 2-aminomuconate (M00038)
- Catecholamine biosynthesis, tyrosine => dopamine => noradrenaline => adrenaline (M00042)
- Histidine degradation, histidine => N-formiminoglutamate => glutamate (M00045)
- Creatine pathway (M00047)
- NADH dehydrogenase (ubiquinone) Fe-S protein/flavoprotein complex, mitochondria (M00143)
- NADH dehydrogenase (ubiquinone) 1 beta subcomplex (M00147)
- Succinate dehydrogenase (ubiquinone) (M00148)
- Citrate cycle, first carbon oxidation, oxaloacetate => 2-oxoglutarate (M00010)
- Citrate cycle, second carbon oxidation, 2-oxoglutarate => oxaloacetate (M00011)
- Glycolysis, core module involving three-carbon compounds (M00002)
- Gluconeogenesis, oxaloacetate => fructose-6P (M00003)
- Pentose phosphate pathway (Pentose phosphate cycle) (M00004)
- PRPP biosynthesis, ribose-5P => PRPP (M00005)
- Pentose phosphate pathway, oxidative phase, glucose-6P => ribulose-5P (M00006)
- Glycolysis (Embden-Meyerhof pathway), glucose => pyruvate (M00001)
- Glutathione biosynthesis, glutamate => glutathione (M00118)
- Pentose phosphate pathway, non-oxidative phase, fructose-6P => ribose-5P (M00007)
- Citrate cycle (TCA cycle, Krebs cycle) (M00009)
- Glucuronate pathway (uronate pathway) (M00014)
- Proline biosynthesis, glutamate => proline (M00015)
- Coenzyme A biosynthesis, pantothenate => CoA (M00120)
- C5 isoprenoid biosynthesis, mevalonate pathway (M00095)
- Acylglycerol degradation (M00098)
- Sphingosine biosynthesis (M00099)
- Sphingosine degradation (M00100)
- Cholesterol biosynthesis, FPP => cholesterol (M00101)
- Propanoyl-CoA metabolism, propanoyl-CoA => succinyl-CoA (M00741)
- UDP-Glc biosynthesis, Glc => UDP-Glc (M00549)
- Betaine biosynthesis, choline => betaine (M00555)
- Glycine cleavage system (M00621)
- Galactose degradation, Leloir pathway, galactose => alpha-D-glucose-1P (M00632)
- UDP-Gal biosynthesis, Gal => UDP-Gal (M00554)
- Sulfoglycolipids biosynthesis, ceramide/1-alkyl-2-acylglycerol => sulfatide/seminolipid (M00067)
- Glycosphingolipid biosynthesis, globo-series, LacCer => Gb4Cer (M00068)
- Glycosphingolipid biosynthesis, ganglio series, LacCer => GT3 (M00069)
- Glycosphingolipid biosynthesis, lacto-series, LacCer => Lc4Cer (M00070)
- Glycosphingolipid biosynthesis, neolacto-series, LacCer => nLc4Cer (M00071)
- N-glycosylation by oligosaccharyltransferase (M00072)
- N-glycan precursor trimming (M00073)
- N-glycan biosynthesis, complex type (M00075)
- Dermatan sulfate degradation (M00076)
- Chondroitin sulfate degradation (M00077)
- V-type ATPase, eukaryotes (M00160)
- Heparan sulfate degradation (M00078)
- Keratan sulfate degradation (M00079)
- Fatty acid biosynthesis, initiation (M00082)
- Fatty acid biosynthesis, elongation (M00083)
- Pyruvate oxidation, pyruvate => acetyl-CoA (M00307)
- Fatty acid elongation in mitochondria (M00085)
- beta-Oxidation (M00087)
- Triacylglycerol biosynthesis (M00089)
- Phosphatidylcholine (PC) biosynthesis, choline => PC (M00090)
- Phosphatidylcholine (PC) biosynthesis, PE => PC (M00091)
- Phosphatidylethanolamine (PE) biosynthesis, ethanolamine => PE (M00092)
- Ceramide biosynthesis (M00094)
- beta-Oxidation, peroxisome, VLCFA (M00861)
- Fatty acid biosynthesis in mitochondria, animals (M00873)
- Heme biosynthesis, animals and fungi, glycine => heme (M00868)
- Tetrahydrobiopterin biosynthesis, GTP => BH4 (M00842)
- Glycogen degradation, glycogen => glucose-6P (M00855)
- Glycogen biosynthesis, glucose-1P => glycogen/starch (M00854)
- Lipoic acid biosynthesis, eukaryotes, octanoyl-ACP => dihydrolipoyl-H (M00882)
- Lipoic acid biosynthesis, animals and bacteria, octanoyl-ACP => dihydrolipoyl-H => dihydrolipoyl-E2 (M00883)
- Molybdenum cofactor biosynthesis, GTP => molybdenum cofactor (M00880)
- UDP-GlcNAc biosynthesis, eukaryotes, Fru-6P => UDP-GlcNAc (M00892)
- O-glycan biosynthesis, mannose type (core M3) (M00872)
- beta-Oxidation, peroxisome, tri/dihydroxycholestanoyl-CoA => choloyl/chenodeoxycholoyl-CoA (M00862)
- Pyrimidine deoxyribonucleotide biosynthesis, UDP => dTTP (M00938)
- Proline degradation, proline => glutamate (M00970)
- Proline metabolism (M00972)
- Guanine ribonucleotide degradation, GMP => Urate (M00959)
- CMP-Neu5Ac/Neu5Gc biosynthesis, animals, UDP-GlcNAc => CMP-Neu5Ac => CMP-Neu5Gc (M00955)
- Betaine metabolism, animals, betaine => glycine (M00974)
- Adenine ribonucleotide degradation, AMP => Urate (M00958)
- NAD biosynthesis, tryptophan => quinolinate => NAD (M00912)
- GDP-L-Fuc biosynthesis, GDP-Man => GDP-L-Fuc (M01016)
- GPI-anchor remodeling (M00983)
- UDP-GlcNAc biosynthesis, GlcNAc => UDP-GlcNAc (M01003)
- GDP-Man biosynthesis, Man => GDP-Man (M01015)
- GDP-Man biosynthesis, Fru-6P => GDP-Man (M01000)
- C19-Steroid hormone biosynthesis, pregnenolone => testosterone => dihydrotestosterone (M00976)
